Thiamine metabolism in an organism or community that the file does not name
Subsystem of SRR9220250.asm1 (Gibbons-Lab/2021_microbiome_course_data), a genome-scale metabolic model of an organism or community that the file does not name. It holds 4 reactions and 2 genes.
The model file names no subsystems; reactions are grouped by the subsystem or pathway that their identifiers have in BiGG, VMH, KEGG or MetaCyc, so a group may be only a fragment of its pathway.

1. 4 amino 5 hydroxymethyl 2 methylpyrimidine synthetase
   5-amino-1-(5-phospho-D-ribosyl)imidazole + 2 H+ → 4-Amino-5-hydroxymethyl-2-methylpyrimidine + Glycolaldehyde + Phosphate  (cytosol)
   Genes: k141_73_16

2. Thiamin phosphatase, EC 3.1.3.2
   H2O + Thiamin monophosphate → Phosphate + Thiamin  (cytosol)

3. Thiaminase, EC 3.5.99.2
   H2O + Thiamin → 4-Amino-5-hydroxymethyl-2-methylpyrimidine + 4-Methyl-5-(2-hydroxyethyl)-thiazole + H+  (cytosol)

4. Thiazole synthesis from xylulose
   L-Cysteine + 1-deoxy-D-xylulose + Oxidized ferredoxin + L-Tyrosine → 4-Hydroxy-benzyl alcohol + 4-Methyl-5-(2-hydroxyethyl)-thiazole + CO2 + Reduced ferredoxin + H2O + 2 H+ + Ammonium + Pyruvate  (cytosol)
   Genes: k141_90_62

Genes: k141_73_16, k141_90_62